AGORA2 Enterococcus faecalis TX1337RF: Lysine metabolism
Organism: Enterococcus faecalis TX1337RF
7 reactions and 7 genes.

reaction | equation | compartment | EC | gene rule | PMID
4-hydroxy-tetrahydrodipicolinate synthase | L-Aspartate 4-semialdehyde + Pyruvate ⇌ 4-hydroxy-tetrahydrodipicolinate + H2O + H+ | cytosol | - | 1134802.3.10.peg or 1134802.3.538.peg | -
4-hydroxy-tetrahydrodipicolinate reductase | 4-hydroxy-tetrahydrodipicolinate + H+ + NADH ⇌ H2O + NAD+ + 2,3,4,5-Tetrahydrodipicolinate | cytosol | - | 1134802.3.11.peg | -
L,L-diaminopimelate aminotransferase (irreversible) | L-glutamate + H2O + H+ + 2,3,4,5-Tetrahydrodipicolinate → LL-2,6-Diaminoheptanedioate + 2-Oxoglutarate | cytosol | - | 1134802.3.12.peg | -
diaminopimelate epimerase | LL-2,6-Diaminoheptanedioate ⇌ meso-2,6-Diaminoheptanedioate | cytosol | 5.1.1.7 | HMPREF1345_RS03555 | -
Acetyl-L,L-diaminopimelate aminotransferase | 2-Oxoglutarate + N6-Acetyl-LL-2,6-diaminoheptanedioate ⇌ N Acetyl L 2 amino 6 oxopimelate + L-glutamate | cytosol | 2.6.1.- | 1134802.3.15.peg | -
N-acetyl-L,L-diaminopimelate deacetylase irreversible | H2O + N6-Acetyl-LL-2,6-diaminoheptanedioate → LL-2,6-Diaminoheptanedioate + Acetate | cytosol | - | 1134802.3.9_17.peg | -
lysine decarboxylase | H+ + L-lysine → 1,5-Diaminopentane + CO2 | cytosol | 4.1.1.18 | - | -